Urea cycle in Bacteroides fragilis HMW 610
Subsystem of AGORA2 Bacteroides fragilis HMW 610, a genome-scale metabolic model of Bacteroides fragilis HMW 610, version 2.01. It holds 10 reactions and 12 genes.

1. N-acetylglutamate synthase, EC 2.3.1.1
   Acetyl-CoA + L-glutamate → N-acetyl-L-glutamate(2-) + CoA + H+  (cytosol)
   Genes: 1073386.3.3568_3.peg

2. Acetylornithine deacetylase, reversible, EC 3.5.1.14, 3.5.1.16
   N(2)-acetyl-L-ornithine + H2O ⇌ Acetate + Ornithine  (cytosol)
   Genes: 1073386.3.3571_8.peg

3. L Citrulline N5 carbamoyldihydrolase
   L-citrulline + H2O + 2 H+ ⇌ CO2 + Ammonium + Ornithine  (cytosol)
   Genes: WP_005781360.1 or HMPREF1203_RS12935 or WP_005805240.1 or HMPREF1203_RS21880

4. Glycine Amidinotransferase, Cytosolic, EC 2.1.4.1
   L-arginine + Glycine ⇌ guanidinoacetic acid + Ornithine  (cytosol)
   Genes: HMPREF1203_RS15450

5. ornithine carbamoyltransferase, EC 2.1.3.3
   Carbamoyl phosphate + Ornithine ⇌ L-citrulline + H+ + phosphate  (cytosol)
   Genes: 1073386.3.3619_22.peg

6. Ornithine Decarboxylase, EC 4.1.1.17
   H+ + Ornithine → CO2 + Putrescine  (cytosol)
   Genes: HMPREF1203_RS17135 or WP_005807005.1

7. Spermidine Synthase, EC 2.5.1.16
   S-Adenosylmethioninamine + Putrescine → 5-Methylthioadenosine + H+ + Spermidine  (cytosol)

8. N-acetyl-g-glutamyl-phosphate reductase, EC 1.2.1.38
   2-acetamido-5-oxopentanoate + NADP+ + phosphate ⇌ N-acetyl-L-gamma-glutamyl phosphate(3-) + H+ + NADPH  (cytosol)
   Genes: 1073386.3.4552_5.peg

9. L-Glutamate 5-Semialdehyde Dehydratase (Spontaneous)
   L-Glutamate 5-semialdehyde → 1-Pyrroline-5-carboxylate + H2O + H+  (cytosol)

10. 2-Oxoglutaramate Amidohydrolase, EC 3.5.1.111, 3.5.1.3
   2-oxoglutaramate + H2O → 2-Oxoglutarate + Ammonium  (cytosol)
   Genes: HMPREF1203_RS07725